lista-GEM (LabFisUFV/lista-GEM): Fatty acid elongation
Organism: an organism or community that the file does not name
35 reactions and 8 genes.
The model file names no subsystems; reactions are grouped by the subsystem or pathway that their identifiers have in BiGG, VMH, KEGG or MetaCyc, so a group may be only a fragment of its pathway.

- decanoyl-CoA + H2O -> CoA + decanoate + H+ in the peroxisome. peroxisomal acyl-CoA thioesterase (EC 3.1.2.2), encoded by ODQ69072.1. Identified from homology to Yarrowia lipolytica
- H+ + NADPH + trans-but-2-enoyl-ACP -> NADP(+) + butanoyl-ACP in the mitochondrion. enoyl-ACP reductase (butanoyl-ACP) (EC 1.3.1.104), encoded by ODQ68929.1. Included by getModelFromHomology
- H+ + NADPH + trans-hex-2-enoyl-ACP -> NADP(+) + hexanoyl-ACP in the mitochondrion. enoyl-ACP reductase (hexanoyl-ACP) (EC 1.3.1.104), encoded by ODQ68929.1. Included by getModelFromHomology
- H+ + NADPH + trans-oct-2-enoyl-ACP -> NADP(+) + octanoyl-ACP in the mitochondrion. enoyl-ACP reductase (octanoyl-ACP) (EC 1.3.1.104), encoded by ODQ68929.1. Included by getModelFromHomology
- lauroyl-CoA + malonyl-CoA + H+ -> CO2 + CoA + 3-oxotetradecanoyl-CoA in the endoplasmic reticulum membrane. elongase I (3-oxotetradecanoyl-CoA) (EC 2.3.1.199), encoded by ODQ72067.1. Included by getModelFromHomology
- H+ + 3-oxotetradecanoyl-CoA + NADPH -> NADP(+) + (S)-3-hydroxytetradecanoyl-CoA in the endoplasmic reticulum membrane. B-ketoacyl-CoA reductase ((S)-3-hydroxytetradecanoyl-CoA) (EC 1.1.1.330), encoded by ODQ71577.1. Included by getModelFromHomology
- (S)-3-hydroxytetradecanoyl-CoA <-> H2O + trans-tetradec-2-enoyl-CoA in the endoplasmic reticulum membrane. B-hydroxyacyl-CoA dehydratase (trans-tetradec-2-enoyl-CoA) (EC 4.2.1.134), encoded by ODQ76563.1. Included by getModelFromHomology
- H+ + NADPH + trans-tetradec-2-enoyl-CoA -> myristoyl-CoA + NADP(+) in the endoplasmic reticulum membrane. trans-2-enoyl-CoA reductase (n-C14:0CoA) (EC 1.3.1.93), encoded by ODQ71255.1 or ODQ72730.1. Included by getModelFromHomology
- malonyl-CoA + H+ + myristoyl-CoA -> CO2 + CoA + 3-oxopalmitoyl-CoA in the endoplasmic reticulum membrane. elongase I (3-oxopalmitoyl-CoA) (EC 2.3.1.199), encoded by ODQ72067.1. Included by getModelFromHomology
- H+ + 3-oxopalmitoyl-CoA + NADPH -> NADP(+) + (S)-3-hydroxypalmitoyl-CoA in the endoplasmic reticulum membrane. B-ketoacyl-CoA reductase ((S)-3-hydroxypalmitoyl-CoA) (EC 1.1.1.330), encoded by ODQ71577.1. Included by getModelFromHomology
- (S)-3-hydroxypalmitoyl-CoA <-> H2O + trans-hexadec-2-enoyl-CoA in the endoplasmic reticulum membrane. B-hydroxyacyl-CoA dehydratase (trans-hexadec-2-enoyl-CoA) (EC 4.2.1.134), encoded by ODQ76563.1. Included by getModelFromHomology
- H+ + NADPH + trans-hexadec-2-enoyl-CoA -> palmitoyl-CoA + NADP(+) in the endoplasmic reticulum membrane. trans-2-enoyl-CoA reductase (n-C16:0CoA) (EC 1.3.1.93), encoded by ODQ71255.1 or ODQ72730.1. Included by getModelFromHomology
- malonyl-CoA + H+ + palmitoyl-CoA -> CO2 + CoA + 3-oxooctadecanoyl-CoA in the endoplasmic reticulum membrane. elongase II (3-oxooctadecanoyl-CoA) (EC 2.3.1.199), encoded by ODQ72067.1. Included by getModelFromHomology
- H+ + 3-oxooctadecanoyl-CoA + NADPH -> NADP(+) + 3-hydroxyoctadecanoyl-CoA in the endoplasmic reticulum membrane. B-ketoacyl-CoA reductase (3-hydroxyoctadecanoyl-CoA) (EC 1.1.1.330), encoded by ODQ71577.1. Included by getModelFromHomology
- 3-hydroxyoctadecanoyl-CoA <-> H2O + trans-octadec-2-enoyl-CoA in the endoplasmic reticulum membrane. B-hydroxyacyl-CoA dehydratase (trans-octadec-2-enoyl-CoA) (EC 4.2.1.134), encoded by ODQ76563.1. Included by getModelFromHomology
- H+ + NADPH + trans-octadec-2-enoyl-CoA -> stearoyl-CoA + NADP(+) in the endoplasmic reticulum membrane. trans-2-enoyl-CoA reductase (n-C18:0CoA) (EC 1.3.1.93), encoded by ODQ71255.1 or ODQ72730.1. Included by getModelFromHomology
- malonyl-CoA + H+ + stearoyl-CoA -> CO2 + CoA + 3-oxoicosanoyl-CoA in the endoplasmic reticulum membrane. elongase II or III (3-oxoicosanoyl-CoA) (EC 2.3.1.199), encoded by ODQ72067.1. Included by getModelFromHomology
- H+ + 3-oxoicosanoyl-CoA + NADPH -> NADP(+) + 3-hydroxyicosanoyl-CoA in the endoplasmic reticulum membrane. B-ketoacyl-CoA reductase (3-hydroxyicosanoyl-CoA) (EC 1.1.1.330), encoded by ODQ71577.1. Included by getModelFromHomology
- 3-hydroxyicosanoyl-CoA <-> H2O + trans-icos-2-enoyl-CoA in the endoplasmic reticulum membrane. B-hydroxyacyl-CoA dehydratase (trans-icos-2-enoyl-CoA) (EC 4.2.1.134), encoded by ODQ76563.1. Included by getModelFromHomology
- H+ + NADPH + trans-icos-2-enoyl-CoA -> icosanoyl-CoA + NADP(+) in the endoplasmic reticulum membrane. trans-2-enoyl-CoA reductase (n-C20:0CoA) (EC 1.3.1.93), encoded by ODQ71255.1 or ODQ72730.1. Included by getModelFromHomology
- malonyl-CoA + H+ + icosanoyl-CoA -> CO2 + CoA + 3-oxodocosanoyl-CoA in the endoplasmic reticulum membrane. elongase II or III (3-oxodocosanoyl-CoA) (EC 2.3.1.199), encoded by ODQ72067.1. Included by getModelFromHomology
- H+ + 3-oxodocosanoyl-CoA + NADPH -> NADP(+) + 3-hydroxydocosanoyl-CoA in the endoplasmic reticulum membrane. B-ketoacyl-CoA reductase (3-hydroxydocosanoyl-CoA) (EC 1.1.1.330), encoded by ODQ71577.1. Included by getModelFromHomology
- 3-hydroxydocosanoyl-CoA <-> H2O + trans-docos-2-enoyl-CoA in the endoplasmic reticulum membrane. B-hydroxyacyl-CoA dehydratase (trans-docos-2-enoyl-CoA) (EC 4.2.1.134), encoded by ODQ76563.1. Included by getModelFromHomology
- H+ + NADPH + trans-docos-2-enoyl-CoA -> docosanoyl-CoA + NADP(+) in the endoplasmic reticulum membrane. trans-2-enoyl-CoA reductase (n-C22:0CoA) (EC 1.3.1.93), encoded by ODQ71255.1 or ODQ72730.1. Included by getModelFromHomology
- malonyl-CoA + H+ + docosanoyl-CoA -> CO2 + CoA + 3-oxotetracosanoyl-CoA in the endoplasmic reticulum membrane. elongase II or III (3-oxotetracosanoyl-CoA) (EC 2.3.1.199), encoded by ODQ72067.1. Included by getModelFromHomology
- H+ + 3-oxotetracosanoyl-CoA + NADPH -> NADP(+) + 3-hydroxytetracosanoyl-CoA in the endoplasmic reticulum membrane. B-ketoacyl-CoA reductase (3-hydroxytetracosanoyl-CoA) (EC 1.1.1.330), encoded by ODQ71577.1. Included by getModelFromHomology
- 3-hydroxytetracosanoyl-CoA <-> H2O + trans-tetracos-2-enoyl-CoA in the endoplasmic reticulum membrane. B-hydroxyacyl-CoA dehydratase (trans-tetracos-2-enoyl-CoA) (EC 4.2.1.134), encoded by ODQ76563.1. Included by getModelFromHomology
- H+ + NADPH + trans-tetracos-2-enoyl-CoA -> tetracosanoyl-CoA + NADP(+) in the endoplasmic reticulum membrane. trans-2-enoyl-CoA reductase (n-C24:0CoA) (EC 1.3.1.93), encoded by ODQ71255.1 or ODQ72730.1. Included by getModelFromHomology
- malonyl-CoA + H+ + tetracosanoyl-CoA -> CO2 + CoA + 3-oxohexacosanoyl-CoA in the endoplasmic reticulum membrane. elongase III (3-oxohexacosanoyl-CoA) (EC 2.3.1.199), encoded by ODQ72067.1. Included by getModelFromHomology
- H+ + 3-oxohexacosanoyl-CoA + NADPH -> NADP(+) + (S)-3-hydroxyhexacosanoyl-CoA in the endoplasmic reticulum membrane. B-ketoacyl-CoA reductase ((S)-3-hydroxyhexacosanoyl-CoA) (EC 1.1.1.330), encoded by ODQ71577.1. Included by getModelFromHomology
- (S)-3-hydroxyhexacosanoyl-CoA <-> H2O + trans-hexacos-2-enoyl-CoA in the endoplasmic reticulum membrane. B-hydroxyacyl-CoA dehydratase (trans-hexacos-2-enoyl-CoA) (EC 4.2.1.134), encoded by ODQ76563.1. Included by getModelFromHomology
- H+ + NADPH + trans-hexacos-2-enoyl-CoA -> NADP(+) + hexacosanoyl-CoA in the endoplasmic reticulum membrane. trans-2-enoyl-CoA reductase (n-C26:0CoA) (EC 1.3.1.93), encoded by ODQ71255.1 or ODQ72730.1. Included by getModelFromHomology
- H2O + butanoyl-CoA -> CoA + H+ + butyrate in the peroxisome. peroxisomal acyl-CoA thioesterase (4:0) (EC 3.1.2.2), encoded by ODQ69072.1. Identified from homology to Yarrowia lipolytica
- H2O + hexanoyl-CoA -> CoA + H+ + hexanoate in the peroxisome. peroxisomal acyl-CoA thioesterase (6:0) (EC 3.1.2.2), encoded by ODQ69072.1. Identified from homology to Yarrowia lipolytica
- H+ + oxygen + NADH + oleoyl-CoA -> linoleoyl-CoA + 2 H2O + NAD in the endoplasmic reticulum membrane. oleoyl-CoA desaturase (n-C18:1CoA - n-C18:2CoA), ER membrane (EC 1.14.19.1), encoded by ODQ73471.1. Included by getModelFromHomology

Genes: ODQ69072.1, ODQ68929.1, ODQ72067.1, ODQ71577.1, ODQ76563.1, ODQ71255.1, ODQ72730.1, ODQ73471.1